De Novo Triacylglycerol Biosynthesis TG(15:0/20:4(5Z,8Z,11Z,14Z)/22:6(4Z,7Z,10Z,13Z,16Z,19Z)) (SMP0073802, PW074818)

Organism: Bos taurus
Category: Metabolite Pathway / Metabolic
Propagated by homology from SMP0017379

Description
A triglyceride (TG, triacylglycerol, TAG, or triacylglyceride) is an ester derived from glycerol and three fatty acids. Triglycerides are the main constituents of body fat in humans and other animals, as well as vegetable fat. They are also present in the blood to enable the bidirectional transference of adipose fat and blood glucose from the liver, and are a major component of human skin oils (Wikipedia). De novo biosynthesis of triglycerides is also known as the phosphatidic acid pathway, and it is mainly associated with the liver and adipose tissue. All membrane-localized enzymes are coloured dark green in the image. First, dihydroxyacetone phosphate (or glycerone phosphate) from glycolysis is used by the cytosolic enzyme glycerol-3-phosphate dehydrogenase [NAD(+)] to synthesize sn-glycerol 3-phosphate. Second, the mitochondrial outer membrane enzyme glycerol-3-phosphate acyltransferase esterifies an acyl-group to the sn-1 position of sn-glycerol 3-phosphate to form 1-acyl-sn-glycerol 3-phosphate (lysophosphatidic acid or LPA). The next three steps are localized to the endoplasmic reticulum membrane. The enzyme 1-acyl-sn-glycerol-3-phosphate acyltransferase converts LPA into phosphatidic acid (1,2-diacyl-sn-glycerol 3-phosphate) by esterifying an acyl-group to the sn-2 position of the glycerol backbone. Next, magnesium-dependent phosphatidate phosphatase catalyzes the conversion of phosphatidic acid into diacylglycerol. Last, the enzyme diacylglycerol O-acyltransferase synthesizes triacylglycerol from diacylglycerol and a fatty acyl-CoA.

Proteins
Glycerol-3-phosphate dehydrogenase [NAD(+)], cytoplasmic (GPD1, Q5EA88); Dihydroxyacetone phosphate acyltransferase (GNPAT, A4IF87); Lipin 1 (LPIN1, E1BPE8); Diacylglycerol O-acyltransferase 1 (DGAT1, Q8MK44); 1-acyl-sn-glycerol-3-phosphate acyltransferase alpha (AGPAT1, Q95JH2)

Metabolites
Arachidonyl-CoA; Coenzyme A; DG(15:0/20:4(5Z,8Z,11Z,14Z)/0:0); Dihydroxyacetone phosphate; Docosahexaenoyl-CoA; Glycerol 3-phosphate; Hydrogen Ion; LPA(15:0/0:0); NAD; NADH; PA(15:0/20:4(5Z,8Z,11Z,14Z)); Pentadecanoyl-CoA; Phosphate; TG(15:0/20:4(5Z,8Z,11Z,14Z)/22:6(4Z,7Z,10Z,13Z,16Z,19Z)); Water

Reactions
1. NADH + Dihydroxyacetone phosphate + Hydrogen Ion => NAD + Glycerol 3-phosphate; catalysed by Glycerol-3-phosphate dehydrogenase [NAD(+)], cytoplasmic (GPD1)
2. Pentadecanoyl-CoA + Glycerol 3-phosphate => Coenzyme A + LPA(15:0/0:0); catalysed by Dihydroxyacetone phosphate acyltransferase (GNPAT)
3. Transport: LPA(15:0/0:0) [Mitochondrial Outer Membrane] => LPA(15:0/0:0) [Endoplasmic Reticulum Membrane]
4. Arachidonyl-CoA + LPA(15:0/0:0) => Coenzyme A + PA(15:0/20:4(5Z,8Z,11Z,14Z)); catalysed by 1-acyl-sn-glycerol-3-phosphate acyltransferase alpha (AGPAT1)
5. Water + PA(15:0/20:4(5Z,8Z,11Z,14Z)) => DG(15:0/20:4(5Z,8Z,11Z,14Z)/0:0) + Phosphate; catalysed by Lipin 1 (LPIN1)
6. DG(15:0/20:4(5Z,8Z,11Z,14Z)/0:0) + Docosahexaenoyl-CoA => Coenzyme A + TG(15:0/20:4(5Z,8Z,11Z,14Z)/22:6(4Z,7Z,10Z,13Z,16Z,19Z)); catalysed by Diacylglycerol O-acyltransferase 1 (DGAT1)

Linked pathways
Glycolysis via Dihydroxyacetone phosphate

References
PMID 8944226, PMID 16305752, PMID 11860120, PMID 19393038, PMID 11827942, PMID 12077321